One subsystem of KBase model GCF_000706685.1, a genome-scale metabolic model of Staphylococcus xylosus: 3 reactions and 6 genes.
The model file names no subsystems; reactions are grouped by the subsystem or pathway that their identifiers have in BiGG, VMH, KEGG or MetaCyc, so a group may be only a fragment of its pathway.

1. fumarate reductase, EC 1.3.99.1
   Fumarate + 2-Demethylmenaquinol 8 <-> Succinate + 2-Demethylmenaquinone 8  (cytosol)
   Genes: BE24_RS02910 or (BE24_RS11555 and BE24_RS02905) or (BE24_RS02910 and BE24_RS02915)

2. fumarate reductase, EC 1.3.99.1
   Fumarate + Menaquinol 8 <-> Succinate + Menaquinone 8  (cytosol)
   Genes: BE24_RS02910 or (BE24_RS11555 and BE24_RS02905) or (BE24_RS02910 and BE24_RS02915)

3. Malate dehydrogenase (menaquinone 8 as acceptor), EC 1.1.99.16
   L-Malate + Menaquinone 8 -> Oxaloacetate + Menaquinol 8  (cytosol)
   Genes: BE24_RS08950 and BE24_RS10870

Subsystem: Citric Acid Cycle